D-phenylglycine degradation in Roseicyclus elongatus
Subsystem of Roseibacterium-elongatum (paromita98/RECONSTRUCTION-OF-GENOME-SCALE-METABOLIC-MODEL), a genome-scale metabolic model of Roseicyclus elongatus. It holds 8 reactions and 7 genes.

reaction | equation | compartment | EC | gene rule | PMID
benzoylformate carboxy-lyase (benzaldehyde-forming) | H+ + Benzoylformate => CO2 + Benzaldehyde | cytosol | 4.1.1.7 | - | -
Benzaldehyde:NAD+ oxidoreductase | H2O + NAD + Benzaldehyde <=> 2 H+ + NADH + Benzoate | cytosol | 1.2.1.29 | NZ_CP004372_1_1262286_1260907 or NZ_CP004372_1_2198510_2197071 or NZ_CP004372_1_3537400_3535985 or NZ_CP004372_1_561590_560148 or NZ_CP004372_1_776143_774692 | -
4-Hydroxybenzoylformate carboxy-lyase | H+ + 4-Hydroxybenzoylformate => CO2 + p-Hydroxybenzaldehyde | cytosol | 4.1.1.7 | - | -
4-hydroxybenzaldehyde:NAD+ oxidoreductase | H2O + NAD + p-Hydroxybenzaldehyde <=> 2 H+ + NADH + 4-Hydroxybenzoate | cytosol | 1.2.1.28 | NZ_CP004372_1_1262286_1260907 or NZ_CP004372_1_2198510_2197071 or NZ_CP004372_1_3537400_3535985 or NZ_CP004372_1_561563_560139 or NZ_CP004372_1_776110_774680 | -
p-Methylbenzaldehyde:NADP+ oxidoreductase | H2O + NADP + p-Tolualdehyde <=> 2 H+ + NADPH + Toluate | cytosol | 1.2.1.28 | NZ_CP004372_1_1262286_1260907 or NZ_CP004372_1_2198510_2197071 or NZ_CP004372_1_3537400_3535985 | -
rxn03934 | H2O + NADP + o-Tolualdehyde <=> 2 H+ + NADPH + o-Toluate | cytosol | 1.2.1.28 | NZ_CP004372_1_1262286_1260907 or NZ_CP004372_1_2198510_2197071 or NZ_CP004372_1_3537400_3535985 | -
rxn03935 | H2O + NADP + m-Tolualdehyde <=> 2 H+ + NADPH + m-toluate | cytosol | 1.2.1.28 | NZ_CP004372_1_1262286_1260907 or NZ_CP004372_1_2198510_2197071 or NZ_CP004372_1_3537400_3535985 | -
3-hydroxybenzaldehyde:NAD+ oxidoreductase | H2O + NAD + 3-Hydroxybenzaldehyde <=> 2 H+ + NADH + 3-Hydroxybenzoate | cytosol | 1.2.1.28 | NZ_CP004372_1_1262286_1260907 or NZ_CP004372_1_2198510_2197071 or NZ_CP004372_1_3537400_3535985 or NZ_CP004372_1_561563_560139 or NZ_CP004372_1_776110_774680 | -